One subsystem of 1825069.0 (lanl/friendlyNets), a genome-scale metabolic model of Streptococcus marmotae: 10 reactions and 8 genes.
The model file names no subsystems; reactions are grouped by the subsystem or pathway that their identifiers have in BiGG, VMH, KEGG or MetaCyc, so a group may be only a fragment of its pathway.

1. CoA:apo-[acyl-carrier-protein] pantetheinephosphotransferase, EC 2.7.8.-, 2.7.8.7
   apo-ACP + CoA <=> Adenosine 3-5-bisphosphate + ACP  (cytosol)
   Genes: WP_067086610.1

2. ATP:pantothenate 4'-phosphotransferase, EC 2.7.1.33
   PAN + ATP => ADP + H+ + 4-phosphopantothenate  (cytosol)
   Genes: WP_067089838.1

3. (R)-4'-Phosphopantothenate:L-cysteine ligase, EC 6.3.2.5
   CTP + 4-phosphopantothenate + L-Cysteine => (R)-4'-Phosphopantothenoyl-L-cysteine + PPi + CMP + 2 H+  (cytosol)
   Genes: WP_067089957.1

4. N-[(R)-4'-Phosphopantothenoyl]-L-cysteine carboxy-lyase, EC 4.1.1.36
   H+ + (R)-4'-Phosphopantothenoyl-L-cysteine => CO2 + Phosphopantetheine  (cytosol)
   Genes: WP_067089954.1

5. ATP:pantetheine-4'-phosphate adenylyltransferase, EC 2.7.7.3
   Phosphopantetheine + ATP => PPi + Dephospho-CoA  (cytosol)
   Genes: WP_067086227.1

6. ATP:dephospho-CoA 3'-phosphotransferase, EC 2.7.1.24
   Dephospho-CoA + ATP => ADP + CoA + H+  (cytosol)
   Genes: WP_067088518.1

7. (R)-4'-Phosphopantothenate:L-cysteine ligase, EC 6.3.2.5, 6.3.2.51
   ATP + L-Cysteine + 4-phosphopantothenate => PPi + AMP + 2 H+ + (R)-4'-Phosphopantothenoyl-L-cysteine  (cytosol)
   Genes: WP_067089957.1

8. ATP:pantothenate 4'-phosphotransferase, EC 2.7.1.33, 2.7.1.34
   Pantetheine + ATP => ADP + H+ + Phosphopantetheine  (cytosol)
   Genes: WP_067089838.1

9. 2,3-Dihydroxy-3-methylbutanoate:NADP+ oxidoreductase (isomerizing), EC 1.1.1.86
   ALCTT + NADPH + H+ <=> NADP + 2,3-Dihydroxy-isovalerate  (cytosol)
   Genes: WP_067086497.1

10. 2,3-Dihydroxy-3-methylbutanoate hydro-lyase, EC 4.2.1.9
   2,3-Dihydroxy-isovalerate => 3-Methyl-2-oxobutanoate + H2O  (cytosol)
   Genes: WP_067086505.1

Genes: WP_067089957.1, WP_067086505.1, WP_067088518.1, WP_067086227.1, WP_067086610.1, WP_067089838.1, WP_067089954.1, WP_067086497.1

Subsystem: Pantothenate and CoA biosynthesis